purine deoxyribonucleosides salvage in an organism or community that the file does not name
Subsystem of MAG1 (Sahak212/metabolic_models), a genome-scale metabolic model of an organism or community that the file does not name. It holds 15 reactions and 3 genes.

- ATP + 2'-Deoxy-5-hydroxymethylcytidine-5'-diphosphate ⇌ ADP + 2'-Deoxy-5-hydroxymethylcytidine-5'-triphosphate in the cytosol. ATP:2'-deoxy-5-hydroxymethylcytidine-5'-diphosphate phosphotransferase (EC 2.7.4.6), encoded by gnl_Prokka_MAG1_2_2470570_2470124. KEGG R00139; MetaNetX MNXR106405.
- ATP + UDP ⇌ ADP + UTP in the cytosol. ATP:UDP phosphotransferase (EC 2.7.4.6), encoded by gnl_Prokka_MAG1_2_2470570_2470124. KEGG R00156; MetaNetX MNXR101935.
- ATP + GDP ⇌ ADP + GTP in the cytosol. ATP:GDP phosphotransferase (EC 2.7.4.6), encoded by gnl_Prokka_MAG1_2_2470570_2470124. KEGG R00330; MetaNetX MNXR96119.
- ATP + NDP ⇌ ADP + NTP in the cytosol. ATP:nucleoside-diphosphate phosphotransferase (EC 2.7.4.6), encoded by gnl_Prokka_MAG1_2_2470570_2470124. KEGG R00331; MetaNetX MNXR106478.
- ATP + CDP ⇌ ADP + CTP in the cytosol. ATP:CDP phosphotransferase (EC 2.7.4.6), encoded by gnl_Prokka_MAG1_2_2470570_2470124. KEGG R00570; MetaNetX MNXR101936.
- ATP + IDP ⇌ ADP + ITP in the cytosol. ATP:IDP phosphotransferase (EC 2.7.4.6), encoded by gnl_Prokka_MAG1_2_2470570_2470124. KEGG R00722; MetaNetX MNXR101941.
- H+ + ATP + dAMP ⇌ ADP + dADP in the cytosol. ATP:dAMP phosphotransferase (EC 2.7.4.3), encoded by gnl_Prokka_MAG1_2_1212401_1211892. KEGG R01547; MetaNetX MNXR96117.
- ATP + dADP ⇌ ADP + dATP in the cytosol. ATP:dADP phosphotransferase (EC 2.7.4.6), encoded by gnl_Prokka_MAG1_2_2470570_2470124. KEGG R01137; MetaNetX MNXR101940.
- H+ + ATP + dGMP ⇌ ADP + dGDP in the cytosol. ATP:(d)GMP phosphotransferase (EC 2.7.4.8), no gene assigned. KEGG R02090; MetaNetX MNXR97320.
- ATP + dGDP ⇌ ADP + dGTP in the cytosol. ATP:dGDP phosphotransferase (EC 2.7.4.6), encoded by gnl_Prokka_MAG1_2_2470570_2470124. KEGG R01857; MetaNetX MNXR96118.
- H+ + ATP + dTMP ⇌ ADP + dTDP in the cytosol. ATP:dTMP phosphotransferase (EC 2.7.4.12, 2.7.4.13, 2.7.4.9), encoded by gnl_Prokka_MAG1_2_1743307_1743882. KEGG R02094; MetaNetX MNXR97804.
- ATP + dTDP ⇌ ADP + TTP in the cytosol. ATP:dTDP phosphotransferase (EC 2.7.4.6), encoded by gnl_Prokka_MAG1_2_2470570_2470124. KEGG R02093; MetaNetX MNXR101937.
- ATP + dCDP ⇌ ADP + dCTP in the cytosol. ATP:dCDP phosphotransferase (EC 2.7.4.6), encoded by gnl_Prokka_MAG1_2_2470570_2470124. KEGG R02326; MetaNetX MNXR101939.
- ATP + dUDP ⇌ ADP + dUTP in the cytosol. ATP:dUDP phosphotransferase (EC 2.7.4.6), encoded by gnl_Prokka_MAG1_2_2470570_2470124. KEGG R02331; MetaNetX MNXR101938.
- ATP + dIDP ⇌ ADP + dITP in the cytosol. ATP:dIDP phosphotransferase (EC 2.7.4.6), encoded by gnl_Prokka_MAG1_2_2470570_2470124. KEGG R03530; MetaNetX MNXR101934.